A KEGG organism pathway
Organism: Escherichia coli O7:K1 IAI39 (ExPEC) (Prokaryotes > Bacteria > Enterobacteria > Escherichia)
The steps and any description are KEGG's general ones. This genome's genes are matched to them by orthology.

[Interactions and regulation (reference wiring, genes placed by orthology)]
  Key: -> activation, -| inhibition, => induced expression, =| repressed expression, --- binding, -+- dissociation, ..> indirect effect, -/- lost interaction, ... state change.
  Orthophosphate is linked to phoR (relation type not given)
  phoR -> phoB (phosphorylation)
  phoB => phoA
  Nitrate/Nitrite is linked to narX and narQ (relation type not given)
  narX -> narL (phosphorylation)
  narL =| frdA; frdB; frdC; frdD
  narL => narG/narZ; narH/narY; narJ/narW; narI/narV; fdnG; fdnH; fdnI
  narQ -> narP; narL (phosphorylation)
  narP => fdnG; fdnH; fdnI
  Magnesium cation is linked to phoQ (relation type not given)
  phoQ -> phoP (phosphorylation)
  Polymyxin B is linked to phoQ (relation type not given)
  Potassium cation is linked to envZ (relation type not given)
  envZ -> ompR (phosphorylation)
  ompR => ompC; ompF/ECIAI39_1091 [ompF]
  D-Glucose 6-phosphate is linked to uhpC (relation type not given)
  uhpC -> uhpB
  uhpB -> uhpA (phosphorylation)
  uhpA => uhpT
  rstB -> rstA (phosphorylation)
  cpxA -> cpxR (phosphorylation)
  cpxR => degP; yqjB
  yqjB -> envZ
  creC -> creB (phosphorylation)
  D-Glucose is linked to the complex of rcsC + rcsF (relation type not given)
  the complex of rcsC + rcsF -> rcsD (phosphorylation)
  rcsD -> the complex of rcsA + rcsB (phosphorylation)
  sdiA -> uvrY
  Fe3+ is linked to basS (relation type not given)
  basS -> basR (phosphorylation)
  basR => yfbE
  Copper is linked to cusS (relation type not given)
  cusS -> cusR (phosphorylation)
  cusR => cusC; cusF; cusB; cusA
  baeS -> baeR (phosphorylation)
  baeR => mdtD; acrD
  baeR =| mdtA; mdtB; mdtC
  evgS -> evgA (phosphorylation)
  evgA =| emrK; emrY
  evgA => ECIAI39_1765 [safA]
  ECIAI39_1765 [safA] -> phoQ
  fimZ => ampC
  Trimethylamine N-oxide is linked to torS (relation type not given)
  torS -> torR (phosphorylation)
  torR => torC; torA; torD
  L-Noradrenaline/L-Adrenaline -> qseC
  qseC -> qseB (phosphorylation)
  qseB => fliC; fliA; motA; flhD
  Potassium cation -> kdpD
  kdpD -> kdpE (phosphorylation)
  kdpE => kdpA; kdpB; kdpC
  Ubiquinone/Menaquinone/2-Demethylmenaquinone -| arcB
  arcB -> arcA (phosphorylation)
  glnD -> glnB
  glnB -> glnL
  glnL -> glnG (phosphorylation)
  glnG => glnA
  Acetoacetate is linked to atoS (relation type not given)
  atoS -> atoC (phosphorylation)
  atoC => atoD; atoA; atoE; atoB/yqeF
  Zinc cation/Lead is linked to zraS (relation type not given)
  zraS -> zraR (phosphorylation)
  zraR => zraP
  Nitrogen is linked to glnL (relation type not given)
  L-Noradrenaline/L-Adrenaline is linked to qseC (relation type not given)
  qseC -> yfhK (indirect effect)
  yfhK -> the complex of yfhA + rpoN (phosphorylation)
  the complex of yfhA + rpoN => tke1
  the complex of cheA + aer/tsr/tar + cheW -> cheY; cheB (phosphorylation)
  cheB -| aer/tsr/tar (demethylation)
  cheR -> aer/tsr/tar (methylation)
  Citrate is linked to citA (relation type not given)
  citA -> citB (phosphorylation)
  citB => citC; citD; citE; citF; citX; citG; citT
  Fumarate is linked to dcuS (relation type not given)
  dcuS -> dcuR (phosphorylation)
  dcuR => dcuB
  Pyruvate -> yehU
  yehU -> yehT (phosphorylation)
  yehT => yjiY
  Pyruvate -> ypdA
  ypdA -> ypdB (phosphorylation)
  ypdB => yhjX
  flgM -| fliA

[Genes]
  phoR (ECIAI39_0282): sensory histidine kinase in two-component regulatory system with PhoB [K07636; EC 2.7.13.3]
  phoB (ECIAI39_0283): DNA-binding response regulator in two-component regulatory system with PhoR (or CreC) [K07657]
  phoA (ECIAI39_0298): bacterial alkaline phosphatase [K01077; EC 3.1.3.1]
  pstS (ECIAI39_4328): phosphate transporter subunit; periplasmic-binding component of ABC superfamily [K02040]
  phoQ (ECIAI39_2008): sensory histidine kinase in two-compoent regulatory system with PhoP [K07637; EC 2.7.13.3]
  phoP (ECIAI39_2007): DNA-binding response regulator in two-component regulatory system with PhoQ [K07660]
  envZ (ECIAI39_3884): sensory histidine kinase in two-component regulatory system with OmpR [K07638; EC 2.7.13.3]
  ompR (ECIAI39_3885): DNA-binding response regulator in two-component regulatory system with EnvZ [K07659]
  ompC (ECIAI39_2352): outer membrane porin protein C [K09475]
  ECIAI39_1091: Outer membrane protein N precursor (porin) [K09476]
  ompF (ECIAI39_2218): outer membrane porin 1a (Ia;b;F) [K09476]
  cpxA (ECIAI39_3084): sensory histidine kinase in two-component regulatory system with CpxR [K07640; EC 2.7.13.3]
  cpxR (ECIAI39_3083): DNA-binding response regulator in two-component regulatory system with CpxA [K07662]
  yqjB (ECIAI39_3597): conserved hypothetical protein; puttaive outer membrane protein [K25864]
  rstB (ECIAI39_1449): sensory histidine kinase in two-component regulatory system with RstA [K07639; EC 2.7.13.3]
  rstA (ECIAI39_1450): DNA-binding response regulator in two-component regulatory system with RstB [K07661]
  degP (ECIAI39_0165): serine endoprotease (protease Do), membrane-associated [K04771; EC 3.4.21.107]
  creC (ECIAI39_4932): sensory histidine kinase in two-component regulatory system with CreB or PhoB, regulator of the CreBC regulon [K07641; EC 2.7.13.3]
  creB (ECIAI39_4931): DNA-binding response regulator in two-component regulatory system with CreC [K07663]
  baeS (ECIAI39_0936): sensory histidine kinase in two-component regulatory system with BaeR [K07642; EC 2.7.13.3]
  baeR (ECIAI39_0935): DNA-binding response regulator in two-component regulatory system with BaeS [K07664]
  mdtA (ECIAI39_0940): multidrug efflux system, subunit A [K07799]
  mdtB (ECIAI39_0939): multidrug efflux system, subunit B [K07788]
  mdtC (ECIAI39_0938): multidrug efflux system, subunit C [K07789]
  mdtD (ECIAI39_0937): multidrug efflux system protein [K18326]
  acrD (ECIAI39_2607): aminoglycoside/multidrug efflux system [K18324]
  basS (ECIAI39_4536): sensory histidine kinase in two-component regulatory system with BasR [K07643; EC 2.7.13.3]
  basR (ECIAI39_4537): DNA-binding response regulator in two-component regulatory system with BasS [K07771]
  yfbE (ECIAI39_2400): uridine 5'-(beta-1-threo-pentapyranosyl-4-ulose diphosphate) aminotransferase, PLP-dependent [K07806; EC 2.6.1.87]
  cusS (ECIAI39_0545): sensory histidine kinase in two-component regulatory system with CusR, senses copper ions [K07644; EC 2.7.13.3]
  cusR (ECIAI39_0546): DNA-binding response regulator in two-component regulatory system with CusS [K07665]
  cusC (ECIAI39_0547): copper/silver efflux system, outer membrane component [K07796]
  cusF (ECIAI39_0548): periplasmic copper-binding protein [K07810]
  cusB (ECIAI39_0549): copper/silver efflux system, membrane fusion protein [K07798]
  cusA (ECIAI39_0550): copper/silver efflux system, membrane component [K07787]
  qseC (ECIAI39_3521): sensory histidine kinase in two-component regulatory system with QseB [K07645; EC 2.7.13.3]
  qseB (ECIAI39_3520): DNA-binding response regulator in two-component regulatory system with QseC [K07666]
  flhD (ECIAI39_1158): DNA-binding transcriptional dual regulator with FlhC [K02403]
  fliC (ECIAI39_1132): flagellar filament structural protein, flagellin [K02406]
  fliA (ECIAI39_1133): RNA polymerase, sigma 28 (sigma F) factor [K02405]
  motA (ECIAI39_1161): proton conductor component of flagella motor [K02556]
  kdpD (ECIAI39_0654): fused sensory histidine kinase in two-component regulatory system with KdpE: signal sensing protein; sensory histidine kinase [K07646; EC 2.7.13.3]
  kdpE (ECIAI39_0653): DNA-binding response regulator in two-component regulatory system with KdpD [K07667]
  kdpA (ECIAI39_0657): potassium translocating ATPase, subunit A [K01546]
  kdpB (ECIAI39_0656): potassium translocating ATPase, subunit B [K01547; EC 7.2.2.6]
  kdpC (ECIAI39_0655): potassium translocating ATPase, subunit C [K01548]
  torS (ECIAI39_2161): hybrid sensory histidine kinase in two-component regulatory system with TorR [K07647; EC 2.7.13.3]
  torR (ECIAI39_2159): DNA-binding response regulator in two-component regulatory system with TorS [K07772]
  torC (ECIAI39_2158): trimethylamine N-oxide (TMAO) reductase I, cytochrome c-type subunit [K03532]
  torA (ECIAI39_2157): trimethylamine N-oxide (TMAO) reductase I, catalytic subunit [K07811; EC 1.7.2.3]
  torD (ECIAI39_2156): chaperone involved in maturation of TorA subunit of trimethylamine N-oxide reductase system I [K03533]
  arcB (ECIAI39_3705): hybrid sensory histidine kinase in two-component regulatory system with ArcA [K07648; EC 2.7.13.3]
  arcA (ECIAI39_4934): DNA-binding response regulator in two-component regulatory system with ArcB or CpxA [K07773]
  conserved hypothetical protein (ECIAI39_3170): putative membrane protein [K07793]
  ECIAI39_3169: putative permease subunit [K07794]
  ECIAI39_3168: putative periplasmic binding protein [K07795]
  dnaA (ECIAI39_4306): chromosomal replication initiator protein DnaA, DNA-binding transcriptional dual regulator [K02313]
  ddpX (ECIAI39_1752): D-ala-D-ala dipeptidase, Zn-dependent [K08641; EC 3.4.13.22]
  fepA (ECIAI39_0560): iron-enterobactin outer membrane transporter [K19611]
  citA (ECIAI39_0595): sensory histidine kinase in two-component regulatory system with citB [K07700; EC 2.7.13.3]
  citB (ECIAI39_0596): DNA-binding response regulator in two-component regulatory system with citA [K07702]
  citC (ECIAI39_0594): citrate lyase synthetase [K01910; EC 6.2.1.22]
  citD (ECIAI39_0593): citrate lyase, acyl carrier (gamma) subunit [K01646]
  citE (ECIAI39_0592): citrate lyase, citryl-ACP lyase (beta) subunit [K01644; EC 4.1.3.34]
  citF (ECIAI39_0591): citrate lyase, citrate-ACP transferase (alpha) subunit [K01643; EC 2.8.3.10]
  citX (ECIAI39_0590): apo-citrate lyase phosphoribosyl-dephospho-CoA transferase [K05964; EC 2.7.7.61]
  citG (ECIAI39_0589): triphosphoribosyl-dephospho-CoA transferase [K05966; EC 2.4.2.52]
  citT (ECIAI39_0588): citrate:succinate antiporter [K09477]
  dcuS (ECIAI39_4550): sensory histidine kinase in two-component regulatory system with DcuR, regulator of anaerobic fumarate respiration [K07701; EC 2.7.13.3]
  dcuR (ECIAI39_4549): DNA-binding response regulator in two-component regulatory system with DcuS [K07703]
  dcuB (ECIAI39_4547): C4-dicarboxylate antiporter [K07792]
  sfcA (ECIAI39_1743): malate dehydrogenase, (decarboxylating, NAD-requiring) (malic enzyme) [K00027; EC 1.1.1.38]
  yehU (ECIAI39_0887): sensory kinase in two-component system with YehT [K27882; EC 2.7.13.3]
  yehT (ECIAI39_0888): response regulator in two-component system with YehU [K27883]
  yjiY (ECIAI39_4824): conserved hypothetical protein; putative inner membrane protein [K23676]
  ypdA (ECIAI39_2524): putative sensory kinase in two-component system with YpdB [K27884; EC 2.7.13.3]
  ypdB (ECIAI39_2525): putative response regulator in two-component system with YpdA [K27885]
  yhjX (ECIAI39_4055): putative transporter [K08177]
  narX (ECIAI39_1560): sensory histidine kinase in two-component regulatory system with NarL [K07673; EC 2.7.13.3]
  narL (ECIAI39_1559): DNA-binding response regulator in two-component regulatory system with NarX (or NarQ) [K07684]
  narQ (ECIAI39_2606): sensory histidine kinase in two-component regulatory system with NarP (NarL) [K07674; EC 2.7.13.3]
  narP (ECIAI39_2331): DNA-binding response regulator in two-component regulatory system with NarQ or NarX [K07685]
  narG (ECIAI39_1563): nitrate reductase 1, alpha subunit [K00370; EC 1.7.5.1, 1.7.99.-]
  narZ (ECIAI39_1730): nitrate reductase 2 (NRZ), alpha subunit [K00370; EC 1.7.5.1, 1.7.99.-]
  narH (ECIAI39_1564): nitrate reductase 1, beta (Fe-S) subunit [K00371; EC 1.7.5.1, 1.7.99.-]
  narY (ECIAI39_1729): nitrate reductase 2 (NRZ), beta subunit [K00371; EC 1.7.5.1, 1.7.99.-]
  narI (ECIAI39_1566): nitrate reductase 1, gamma (cytochrome b(NR)) subunit [K00374; EC 1.7.5.1, 1.7.99.-]
  narV (ECIAI39_1727): nitrate reductase 2 (NRZ), gamma subunit [K00374; EC 1.7.5.1, 1.7.99.-]
  narJ (ECIAI39_1565): molybdenum-cofactor-assembly chaperone subunit (delta subunit) of nitrate reductase 1 [K00373]
  narW (ECIAI39_1728): nitrate reductase 2 (NRZ), delta subunit (assembly subunit) [K00373]
  fdnG (ECIAI39_1736): formate dehydrogenase-N, alpha subunit, nitrate-inducible [K08348; EC 1.17.5.3]
  fdnH (ECIAI39_1738): formate dehydrogenase-N, Fe-S (beta) subunit, nitrate-inducible [K08349]
  fdnI (ECIAI39_1739): formate dehydrogenase-N, cytochrome B556 (gamma) subunit, nitrate-inducible [K08350]
  frdA (ECIAI39_4621): fumarate reductase (anaerobic) catalytic and NAD/flavoprotein subunit [K00244; EC 1.3.5.1]
  frdB (ECIAI39_4620): fumarate reductase (anaerobic), Fe-S subunit [K00245; EC 1.3.5.1]
  frdC (ECIAI39_4619): fumarate reductase (anaerobic), membrane anchor subunit [K00246]
  frdD (ECIAI39_4618): fumarate reductase (anaerobic), membrane anchor subunit [K00247]
  uhpC (ECIAI39_4267): membrane protein regulates uhpT expression [K07783]
  uhpB (ECIAI39_4268): sensory histidine kinase in two-component regulatory sytem with UhpA [K07675; EC 2.7.13.3]
  uhpA (ECIAI39_4269): DNA-binding response regulator in two-component regulatory system wtih UhpB [K07686]
  uhpT (ECIAI39_4266): hexose phosphate transporter [K07784]
  rcsF (ECIAI39_0447): conserved hypothetical protein; putative outer membrane protein, signal [K06080]
  rcsC (ECIAI39_2356): hybrid sensory kinase in two-component regulatory system with RcsB and YojN [K07677; EC 2.7.13.3]
  rcsD (ECIAI39_2354): phosphotransfer intermediate protein in two-component regulatory system with RcsBC [K07676; EC 2.7.13.3]
  rcsA (ECIAI39_1105): DNA-binding transcriptional activator, co-regulator with RcsB [K07781]
  rcsB (ECIAI39_2355): DNA-binding response regulator in two-component regulatory system with RcsC and YojN [K07687]
  uvrY (ECIAI39_1141): DNA-binding response regulator in two-component regulatory system with BarA [K07689]
  sdiA (ECIAI39_1139): DNA-binding transcriptional activator [K07782]
  csrA (ECIAI39_2881): pleiotropic regulatory protein for carbon source metabolism [K03563]
  evgS (ECIAI39_2513): hybrid sensory histidine kinase in two-component regulatory system with EvgA [K07679; EC 2.7.13.3]
  evgA (ECIAI39_2512): DNA-binding response regulator in two-component regulatory system with EvgS [K07690]
  emrK (ECIAI39_2511): EmrKY-TolC multidrug resistance efflux pump, membrane fusion protein component [K07797]
  emrY (ECIAI39_2510): putative multidrug efflux system [K07786]
  ECIAI39_1765: Conserved hypothetical protein [K23236]
  fimZ (ECIAI39_0500): DNA-binding transcriptional regulator, isolated component of a two-component regulator system [K07688]
  ampC (ECIAI39_4617): beta-lactamase/D-alanine carboxypeptidase [K01467; EC 3.5.2.6]
  ycbR (ECIAI39_2208): putative periplasmic pilin chaperone [K07346]
  lfpB (ECIAI39_4331): putative fimbrial chaperone protein [K07346]
  fimC (ECIAI39_4789): chaperone, periplasmic [K07346]
  ECIAI39_0021: putative fimbrial biogenesis outer membrane usher protein [K07347]
  htrE (ECIAI39_0143): outer membrane usher protein [K07347]
  yehB (ECIAI39_0908): conserved hypothetical protein; putative outer membrane protein [K07347]
  ycbS (ECIAI39_2207): putative outer membrane export usher protein [K07347]
  lpfC (ECIAI39_4330): Putative fimbrial usher [K07347]
  fimD (ECIAI39_4790): outer membrane usher protein, type 1 fimbrial synthesis [K07347]
  glnD (ECIAI39_0169): uridylyltransferase [K00990; EC 2.7.7.59]
  glnB (ECIAI39_2757): regulatory protein P-II for glutamine synthetase [K04751]
  glnL (ECIAI39_3132): sensory histidine kinase in two-component regulatory system with GlnG [K07708; EC 2.7.13.3]
  glnG (ECIAI39_3133): fused DNA-binding response regulator in two-component regulatory system with GlnL: response regulator; sigma54 interaction protein [K07712]
  glnA (ECIAI39_3131): glutamine synthetase [K01915; EC 6.3.1.2]
  zraS (ECIAI39_4393): sensory histidine kinase in two-component regulatory system with ZraR [K07709; EC 2.7.13.3]
  zraR (ECIAI39_4394): fused DNA-binding response regulator in two-component regulatory system with ZraS: response regulator; sigma54 interaction protein [K07713]
  zraP (ECIAI39_4392): Zn-binding periplasmic protein [K07803]
  atoS (ECIAI39_2357): sensory histidine kinase in two-component regulatory system with AtoC [K07710; EC 2.7.13.3]
  atoC (ECIAI39_2358): fused response regulator of ato opeon, in two-component system with AtoS: response regulator; sigma54 interaction protein [K07714]
  atoD (ECIAI39_2359): acetyl-CoA:acetoacetyl-CoA transferase, alpha subunit [K01034; EC 2.8.3.8, 2.8.3.9]
  atoA (ECIAI39_2360): acetyl-CoA:acetoacetyl-CoA transferase, beta subunit [K01035; EC 2.8.3.8, 2.8.3.9]
  atoE (ECIAI39_2361): short chain fatty acid transporter [K02106]
  atoB (ECIAI39_2362): acetyl-CoA acetyltransferase [K00626; EC 2.3.1.9]
  yqeF (ECIAI39_3264): Acetyl-CoA acetyltransferase [K00626; EC 2.3.1.9]
  dctA (ECIAI39_4031): C4-dicarboxylic acid, orotate and citrate transporter [K11103]
  rpoN (ECIAI39_3697): RNA polymerase, sigma 54 (sigma N) factor [K03092]
  yfhK (ECIAI39_2760): putative sensory kinase in two-component system [K07711; EC 2.7.13.3]
  yfhA (ECIAI39_2758): putative DNA-binding response regulator in two-component system [K07715]
  tke1 (ECIAI39_miscRNA58): Tke1 [K15841]
  hyaA (ECIAI39_2174): hydrogenase 1, small subunit [K06282; EC 1.12.99.6]
  hybO (ECIAI39_3493): hydrogenase 2, small subunit [K06282; EC 1.12.99.6]
  hyaB (ECIAI39_2173): hydrogenase 1, large subunit [K06281; EC 1.12.99.6]
  hybC (ECIAI39_3490): hydrogenase 2, large subunit [K06281; EC 1.12.99.6]
  hyaC (ECIAI39_2172): hydrogenase 1, b-type cytochrome subunit [K03620]
  cheR (ECIAI39_1166): chemotaxis regulator, protein-glutamate methyltransferase [K00575; EC 2.1.1.80]
  tsr (ECIAI39_4825): methyl-accepting chemotaxis protein I, serine sensor receptor [K05874]
  tar (ECIAI39_1165): methyl-accepting chemotaxis protein II [K05875]
  aer (ECIAI39_3570): fused signal transducer for aerotaxis sensory component; methyl accepting chemotaxis component [K03776]
  cheW (ECIAI39_1164): purine-binding chemotaxis protein [K03408]
  cheA (ECIAI39_1163): fused chemotactic sensory histidine kinase in two-component regulatory system with CheB and CheY: sensory histidine kinase; signal sensing protein [K03407; EC 2.7.13.3]
  cheY (ECIAI39_1168): chemotaxis regulator transmitting signal to flagellar motor component [K03413]
  cheB (ECIAI39_1167): fused chemotaxis regulator; protein-glutamate methylesterase in two-component regulatory system with CheA [K03412; EC 3.1.1.61, 3.5.1.44]
  ECIAI39_0674: putative C4-dicarboxylate-binding periplasmic protein (dctP-like) [K11688]
  ECIAI39_3374: Putative c4-dicarboxylate transport system binding protein [K11688]
  yiaO (ECIAI39_4091): transporter [K11688]
  ECIAI39_4828: putative C4-dicarboxylate-binding periplasmic protein (dctP-like) [K11688]
  ECIAI39_0675: putative C4-dicarboxylate transporter, small permease protein, (dctQ-like) [K11689]
  ECIAI39_3375: putative TRAP-type C4-dicarboxylate transport system, small permease component [K11689]
  yiaM (ECIAI39_4089): transporter [K11689]
  ECIAI39_4827: putative tripartite ATP-independent periplasmic transporter (dctQ-like) [K11689]
  ECIAI39_0676: putative C4-dicarboxylate transporter, large permease protein (dctM-like) [K11690]
  yiaN (ECIAI39_4090): transporter [K11690]
  ECIAI39_4826: putative C4-dicarboxylate transporter, large permease protein (dctM-like) [K11690]
  gltL (ECIAI39_0620): glutamate and aspartate transporter subunit; ATP-binding component of ABC superfamily [K10004; EC 7.4.2.1]
  gltK (ECIAI39_0621): glutamate and aspartate transporter subunit; membrane component of ABC superfamily [K10002]
  gltJ (ECIAI39_0622): glutamate and aspartate transporter subunit; membrane component of ABC superfamily [K10003]
  gltI (ECIAI39_0623): glutamate and aspartate transporter subunit; periplasmic-binding component of ABC superfamily [K10001]
  crp (ECIAI39_3841): DNA-binding transcriptional dual regulator [K10914]
  yneH (ECIAI39_1788): putative glutaminase [K01425; EC 3.5.1.2]
  cydA (ECIAI39_0708): cytochrome d terminal oxidase, subunit I [K00425; EC 7.1.1.7]
  appC (ECIAI39_2168): cytochrome bd-II oxidase, subunit I [K00425; EC 7.1.1.7]
  cydB (ECIAI39_0709): cytochrome d terminal oxidase, subunit II [K00426; EC 7.1.1.7]
  appB (ECIAI39_2167): cytochrome bd-II oxidase, subunit II [K00426; EC 7.1.1.7]
  tolC (ECIAI39_3532): transport channel [K12340]
  wza (ECIAI39_0953): lipoprotein required for capsular polysaccharide translocation through the outer membrane [K01991]
  wzb (ECIAI39_0954): protein-tyrosine phosphatase [K25307; EC 3.1.3.48]
  wzc (ECIAI39_0955): protein-tyrosine kinase [K16692; EC 2.7.10.3]
  rffE (ECIAI39_3001): UDP-N-acetyl glucosamine-2-epimerase [K01791; EC 5.1.3.14]
  rffD (ECIAI39_3000): UDP-N-acetyl-D-mannosaminuronic acid dehydrogenase [K02472; EC 1.1.1.336]
  ybhC (ECIAI39_0740): pectin methylesterase [K01051; EC 3.1.1.11]
  fecI (ECIAI39_4771): RNA polymerase, sigma 19 factor; KpLE2 phage-like element [K23514]
  fecR (ECIAI39_4770): transmembrane signal transducer for ferric citrate transport; KpLE2 phage-like element [K07165]
  flgM (ECIAI39_2092): anti-sigma factor for FliA (sigma 28) [K02398]

The pathway described above: Two-component system - Escherichia coli O7:K1 IAI39 (ExPEC)
KEGG pathway ect02020
Class: Environmental Information Processing > Signal transduction
